Pathway: Cyanoamino acid metabolism - Acinetobacter baumannii ZW85-1
KEGG pathway abaz00460
Organism: Acinetobacter baumannii ZW85-1 (Prokaryotes > Bacteria > other Gammaproteobacteria > Acinetobacter)
The steps and any description are KEGG's general ones. This genome's genes are matched to them by orthology.
Class: Metabolism > Metabolism of other amino acids

Reactions:
* L-Asparagine => L-Aspartate. L-Asparagine + H2O <=> L-Aspartate + Ammonia (R00485, EC 3.5.1.1). Catalysed by L-asparaginase: P795_15170.
* 3-Cyano-L-alanine => gamma-Glutamyl-beta-cyanoalanine. 3-Cyano-L-alanine + L-Glutamate <=> gamma-Glutamyl-beta-cyanoalanine + H2O (R03970, EC 2.3.2.2). Catalysed by gamma-glutamyltranspeptidase / glutathione hydrolase: P795_13210.
* 3-Aminopropiononitrile => gamma-Glutamyl-beta-aminopropiononitrile. 3-Aminopropiononitrile + L-Glutamate <=> gamma-Glutamyl-beta-aminopropiononitrile + H2O (R03971, EC 2.3.2.2). Catalysed by gamma-glutamyltranspeptidase / glutathione hydrolase: P795_13210.
* Glycine <=> L-Serine. 5,10-Methylenetetrahydrofolate + Glycine + H2O <=> Tetrahydrofolate + L-Serine (R00945, EC 2.1.2.1). Catalysed by glycine hydroxymethyltransferase: P795_5365.
